# Cardiolipin Biosynthesis CL(16:1(9Z)/18:0/22:5(7Z,10Z,13Z,16Z,19Z)/22:6(4Z,7Z,10Z,13Z,16Z,19Z)) (SMP0209996)

Organism: Homo sapiens
Category: Metabolite Pathway / Metabolic

## Summary
Cardiolipin (CL) is an important component of the inner mitochondrial membrane where it constitutes about 20% of the total lipid composition. It is essential for the optimal function of numerous enzymes that are involved in mitochondrial energy metabolism (Wikipedia). Cardiolipin biosynthesis occurs mainly in the mitochondria, but there also exists an alternative synthesis route for CDP-diacylglycerol that takes place in the endoplasmic reticulum. This second route may supplement this pathway. All membrane-localized enzymes are coloured dark green in the image. First, dihydroxyacetone phosphate (or glycerone phosphate) from glycolysis is used by the cytosolic enzyme glycerol-3-phosphate dehydrogenase [NAD(+)] to synthesize sn-glycerol 3-phosphate. Second, the mitochondrial outer membrane enzyme glycerol-3-phosphate acyltransferase esterifies an acyl-group to the sn-1 position of sn-glycerol 3-phosphate to form 1-acyl-sn-glycerol 3-phosphate (lysophosphatidic acid or LPA). Third, the enzyme 1-acyl-sn-glycerol-3-phosphate acyltransferase converts LPA into phosphatidic acid (PA or 1,2-diacyl-sn-glycerol 3-phosphate) by esterifying an acyl-group to the sn-2 position of the glycerol backbone. PA is then transferred to the inner mitochondrial membrane to continue cardiolipin synthesis. Fourth, magnesium-dependent phosphatidate cytidylyltransferase catalyzes the conversion of PA into CDP-diacylglycerol. Fifth, CDP-diacylglycerol--glycerol-3-phosphate 3-phosphatidyltransferase synthesizes phosphatidylglycerophosphate (PGP). Sixth, phosphatidylglycerophosphatase and protein-tyrosine phosphatase dephosphorylates PGP to form phosphatidylglycerol (PG). Last, cardiolipin synthase catalyzes the synthesis of cardiolipin by transferring a phosphatidyl group from a second CDP-diacylglycerol to PG. It requires a divalent metal cation cofactor.

## References
PMID 16678169, PMID 21173190, PMID 22409430, PMID 16460752, PMID 24549054, PMID 7772607, PMID 14702039, PMID 17974005